Lipopolysaccharide Biosynthesis / Recycling in Escherichia coli str. K-12 substr. MG1655
Subsystem of results_no_weight_file (opencobra/cobratoolbox), a genome-scale metabolic model of Escherichia coli str. K-12 substr. MG1655. It holds 68 reactions and 47 genes.

1. enterobacterial common antigen transferase (flippase, cytoplasm to periplasm) (ECAtpp)
   Undecaprenyl-diphospho N-acetylglucosamine-N-acetylmannosaminuronate-N-acetamido-4,6-dideoxy-D-galactose [cytosol] → Undecaprenyl-diphospho N-acetylglucosamine-N-acetylmannosaminuronate-N-acetamido-4,6-dideoxy-D-galactose [periplasm]
   Genes: wzxE
   Evidence: PMID 12045108, 12621029

2. enterobacterial common antigen polymerase (periplasm) (ECAP1pp)
   2 Undecaprenyl-diphospho N-acetylglucosamine-N-acetylmannosaminuronate-N-acetamido-4,6-dideoxy-D-galactose → (enterobacterial common antigen)x2 undecaprenyl-diphosphate + H+ + Undecaprenyl diphosphate  (periplasm)
   Genes: (wzyE) and (wzzE)
   Evidence: PMID 12045108, 12621029

3. enterobacterial common antigen polymerase (periplasm) (ECAP2pp)
   (enterobacterial common antigen)x2 undecaprenyl-diphosphate + Undecaprenyl-diphospho N-acetylglucosamine-N-acetylmannosaminuronate-N-acetamido-4,6-dideoxy-D-galactose → (enterobacterial common antigen)x3 undecaprenyl-diphosphate + H+ + Undecaprenyl diphosphate  (periplasm)
   Genes: (wzyE) and (wzzE)
   Evidence: PMID 12045108, 12621029

4. enterobacterial common antigen polymerase (periplasm) (ECAP3pp)
   (enterobacterial common antigen)x3 undecaprenyl-diphosphate + Undecaprenyl-diphospho N-acetylglucosamine-N-acetylmannosaminuronate-N-acetamido-4,6-dideoxy-D-galactose → (enterobacterial common antigen)x4 undecaprenyl-diphosphate + H+ + Undecaprenyl diphosphate  (periplasm)
   Genes: (wzyE) and (wzzE)
   Evidence: PMID 12045108, 12621029

5. enterobacterial common antigen (x4) O-antigen ligase (periplasm) (ECA4OALpp)
   core oligosaccharide lipid A + (enterobacterial common antigen)x4 undecaprenyl-diphosphate → (enterobacterial common antigen)x4 core oligosaccharide lipid A + H+ + Undecaprenyl diphosphate  (periplasm)
   Genes: waaL
   Evidence: PMID 12045108

6. enterobacterial common antigen (x4) core oligosaccharide lipid A transport (periplasm to extracellular) (ECA4COLIPAtex)
   (enterobacterial common antigen)x4 core oligosaccharide lipid A [periplasm] → (enterobacterial common antigen)x4 core oligosaccharide lipid A [extracellular space]

7. 3-deoxy -D-manno-octulosonic -acid 8-phosphate synthase (KDOPS), EC 4.1.2.16
   D-Arabinose 5-phosphate + H2O + Phosphoenolpyruvate → 3-Deoxy-D-manno-octulosonate 8-phosphate + Phosphate  (cytosol)
   Genes: kdsA
   Note: TDV (5-31-2004)
new EC from Kegg: 2.5.1.55

8. 3-deoxy-manno-octulosonate-8-phosphatase (KDOPP), EC 3.1.3.45
   H2O + 3-Deoxy-D-manno-octulosonate 8-phosphate → 3-Deoxy-D-manno-2-octulosonate + Phosphate  (cytosol)
   Genes: kdsC
   Evidence: PMID 12639950

9. 3-deoxy-manno-octulosonate cytidylyltransferase (KDOCT2), EC 2.7.7.38
   CTP + 3-Deoxy-D-manno-2-octulosonate → CMP-3-deoxy-D-manno-octulosonate + Diphosphate  (cytosol)
   Genes: kdsB
   Note: JLR- makes the ring form of kdo

10. 3-deoxy-D-manno-octulosonic acid transferase (MOAT), EC 2.4.99.12
   CMP-3-deoxy-D-manno-octulosonate + 2,3,2'3'-Tetrakis(beta-hydroxymyristoyl)-D-glucosaminyl-1,6-beta-D-glucosamine 1,4'-bisphosphate → CMP + H+ + KDO-lipid IV(A)  (cytosol)
   Genes: waaA
   Evidence: PMID 12045108
   Note: JLR- NH page 1043

11. 3-deoxy-D-manno-octulosonic acid transferase (MOAT2), EC 2.4.99.13
   CMP-3-deoxy-D-manno-octulosonate + KDO-lipid IV(A) → CMP + H+ + KDO(2)-lipid IV(A)  (cytosol)
   Genes: waaA
   Evidence: PMID 12045108
   Note: JLR- NH page 1043

12. Endotoxin Synthesis (lauroyl transferase) (EDTXS1), EC 2.3.1.241
   Dodecanoyl-ACP (n-C12:0ACP) + KDO(2)-lipid IV(A) → acyl carrier protein + KDO(2)-lipid IV(A) with laurate  (cytosol)
   Genes: lpxL

13. UDP-N-acetylglucosamine acyltransferase (UAGAAT), EC 2.3.1.129
   (R)-3-Hydroxytetradecanoyl-[acyl-carrier protein] + UDP-N-acetyl-D-glucosamine ⇌ acyl carrier protein + UDP-3-O-(3-hydroxytetradecanoyl)-N-acetylglucosamine  (cytosol)
   Genes: (acpP) and (lpxA)
   Note: JLR- NH page 1041

14. UDP-3-O-acetylglucosamine deacetylase (UHGADA), EC 3.5.1.108
   H2O + UDP-3-O-(3-hydroxytetradecanoyl)-N-acetylglucosamine → Acetate + UDP-3-O-(3-hydroxytetradecanoyl)-D-glucosamine  (cytosol)
   Genes: lpxC

15. UDP-3-O-(3-hydroxymyristoyl)glucosamine acyltransferase (U23GAAT), EC 2.3.1.191
   (R)-3-Hydroxytetradecanoyl-[acyl-carrier protein] + UDP-3-O-(3-hydroxytetradecanoyl)-D-glucosamine → acyl carrier protein + H+ + UDP-2,3-bis(3-hydroxytetradecanoyl)glucosamine  (cytosol)
   Genes: lpxD
   Note: JLR- NH page 1042

16. Lipid A disaccaride synthase (LPADSS), EC 2.4.1.182
   2,3-Bis(3-hydroxytetradecanoyl)-beta-D-glucosaminyl 1-phosphate + UDP-2,3-bis(3-hydroxytetradecanoyl)glucosamine → H+ + Lipid A Disaccharide + UDP  (cytosol)
   Genes: lpxB

17. Tetraacyldisaccharide 4'kinase (TDSK), EC 2.7.1.130
   ATP + Lipid A Disaccharide → ADP + H+ + 2,3,2'3'-Tetrakis(beta-hydroxymyristoyl)-D-glucosaminyl-1,6-beta-D-glucosamine 1,4'-bisphosphate  (cytosol)
   Genes: lpxK

18. UDP-sugar hydrolase (USHD), EC 3.6.1.54
   H2O + UDP-2,3-bis(3-hydroxytetradecanoyl)glucosamine → 2 H+ + 2,3-Bis(3-hydroxytetradecanoyl)-beta-D-glucosaminyl 1-phosphate + UMP  (cytosol)
   Genes: lpxH
   Evidence: PMID 12000770
   Note: tv
JLR- EC 3.6.1.45

19. Endotoxin Synthesis (myristoyl transferase) (EDTXS2), EC 2.3.1.243
   KDO(2)-lipid IV(A) with laurate + Myristoyl-ACP (n-C14:0ACP) → acyl carrier protein + KDO(2)-lipid (A)  (cytosol)
   Genes: lpxM
   Note: JLR- NH page 1043

20. heptosyltransferase I (LPS core synthesis) (HEPT1), EC 2.4
   ADP-L-glycero-D-manno-heptose + KDO(2)-lipid (A) → ADP + H+ + heptosyl-kdo2-lipidA  (cytosol)
   Genes: waaC
   Evidence: PMID 12045108

21. heptosyltransferase II (LPS core synthesis) (HEPT2), EC 2
   ADP-L-glycero-D-manno-heptose + heptosyl-kdo2-lipidA → ADP + H+ + heptosyl-heptosyl-kdo2-lipidA  (cytosol)
   Genes: waaF
   Evidence: PMID 12045108

22. LPS heptose kinase I (LPS core synthesis) (HEPK1)
   ATP + heptosyl-heptosyl-kdo2-lipidA → ADP + H+ + phospho-heptosyl-heptosyl-kdo2-lipidA  (cytosol)
   Genes: waaP
   Evidence: PMID 12045108

23. heptosyltransferase III (LPS core synthesis) (HEPT3)
   ADP-L-glycero-D-manno-heptose + phospho-heptosyl-heptosyl-kdo2-lipidA → ADP + H+ + heptosyl-phospho-heptosyl-heptosyl-kdo2-lipidA  (cytosol)
   Genes: waaQ
   Evidence: PMID 12045108

24. LPS heptose kinase II (LPS core synthesis) (HEPK2)
   ATP + heptosyl-phospho-heptosyl-heptosyl-kdo2-lipidA → ADP + H+ + phospho-heptosyl-phospho-heptosyl-heptosyl-kdo2-lipidA  (cytosol)
   Genes: waaY
   Evidence: PMID 12045108

25. 3-deoxy-D-manno-octulosonic acid transferase III (LPS core biosynthesis) (MOAT3C)
   CMP-3-deoxy-D-manno-octulosonate + phospho-heptosyl-phospho-heptosyl-heptosyl-kdo2-lipidA → CMP + H+ + kdo-phospho-heptosyl-phospho-heptosyl-heptosyl-kdo2-lipidA  (cytosol)
   Genes: waaZ
   Evidence: PMID 12045108

26. rhamnosyltransferase I (LPS core biosynthesis) (RHAT1)
   dTDP-L-rhamnose + kdo-phospho-heptosyl-phospho-heptosyl-heptosyl-kdo2-lipidA → dTDP + H+ + inner core oligosaccharide lipid A (E coli)  (cytosol)
   Genes: waaS
   Evidence: PMID 12045108

27. glucosyltransferase I (LPS core synthesis) (GLCTR1)
   inner core oligosaccharide lipid A (E coli) + UDPglucose → glucosyl-inner core oligosaccharide lipid A + H+ + UDP  (cytosol)
   Genes: waaG
   Evidence: PMID 12045108, 9765561

28. galactosyltransferase I (LPS core synthesis) (GALT1)
   glucosyl-inner core oligosaccharide lipid A + UDPglucose → galactosyl-glucosyl-inner core oligosaccharide lipid A + H+ + UDP  (cytosol)
   Genes: waaB
   Evidence: PMID 12045108, 9765561

29. glucosyltransferase II (LPS core synthesis) (GLCTR2)
   galactosyl-glucosyl-inner core oligosaccharide lipid A + UDPglucose → glucosyl-galactosyl-glucosyl-inner core oligosaccharide lipid A + H+ + UDP  (cytosol)
   Genes: waaO
   Evidence: PMID 12045108, 9765561

30. glucosyltransferase III (LPS core synthesis) (GLCTR3)
   glucosyl-galactosyl-glucosyl-inner core oligosaccharide lipid A + UDPglucose → glucosyl-glucosyl-galactosyl-glucosyl-inner core oligosaccharide lipid A + H+ + UDP  (cytosol)
   Genes: waaJ
   Evidence: PMID 12045108, 9765561

31. heptosyltransferase IV (LPS core synthesis) (HEPT4), EC 2.4.1.56
   ADP-L-glycero-D-manno-heptose + glucosyl-glucosyl-galactosyl-glucosyl-inner core oligosaccharide lipid A → ADP + core oligosaccharide lipid A + H+  (cytosol)
   Genes: waaU
   Evidence: PMID 12045108, 9765561

32. core oligosaccharide lipid A transport via ABC system (periplasm) (COLIPAabcpp)
   ATP [cytosol] + core oligosaccharide lipid A [cytosol] + H2O [cytosol] → ADP [cytosol] + core oligosaccharide lipid A [periplasm] + H+ [cytosol] + Phosphate [cytosol]
   Genes: msbA
   Evidence: PMID 15052329, 12045108
   Note: LOCUS:b0914#ABBREVIATION:msbA#

33. core oligosaccharide lipid A transport via vector (periplasm to extracellular) (COLIPAtex)
   core oligosaccharide lipid A [periplasm] → core oligosaccharide lipid A [extracellular space]
   Evidence: PMID 15576375
   Note: AMF
not sure how it travels across the periplam or flipped to outer serface of the membrane

34. core oligosaccharide lipid A:hexadecanoate transferase (n-C16:0) (extracellular membrane) (LIPAHT2ex)
   core oligosaccharide lipid A + H+ + Hexadecanoate (n-C16:0) → H2O + hepta-acylated core oligosaccharide lipid A (E. coli)  (extracellular space)
   Genes: pagP
   Evidence: PMID 15576375, 11013210

35. 4-amino-4-deoxy-L-arabinotransferase (LPS lipid A modification, periplasmic face of membrane)) (LA4NTpp)
   core oligosaccharide lipid A + undecaprenyl phosphate-4-amino-4-deoxy-L-arabinose → 4-Amino-4-deoxy-L-arabinose modified core oligosaccharide lipid A + Undecaprenyl phosphate  (periplasm)
   Genes: arnT
   Evidence: PMID 12045108, 15695810

36. arabinose modified core oligosaccharide lipid A transport via vector (periplasm to extracellular) (ACOLIPAtex)
   4-Amino-4-deoxy-L-arabinose modified core oligosaccharide lipid A [periplasm] → 4-Amino-4-deoxy-L-arabinose modified core oligosaccharide lipid A [extracellular space]
   Evidence: PMID 15576375
   Note: AMF
not sure how it travels across the periplam or flipped to outer serface of the membrane

37. undecaprenyl phosphate transport (cytoplasm to periplasm) (UDCPPtppi)
   Undecaprenyl phosphate [periplasm] → Undecaprenyl phosphate [cytosol]
   Evidence: PMID 12045108, 15695810
   Note: AMF
assumed flipping

38. undecaprenyl phosphate-L-Ara4FN transferase (UPLA4FNT)
   Undecaprenyl phosphate + uridine 5''-diphospho-{beta}-4-deoxy-4-formamido-L-arabinose → undecaprenyl phosphate-4-amino-4-formyl-L-arabinose + UDP  (cytosol)
   Genes: arnC
   Evidence: PMID 12045108, 15695810

39. undecaprenyl phosphate-L-Ara4FN formylase (UPLA4FNF)
   H2O + undecaprenyl phosphate-4-amino-4-formyl-L-arabinose → Formate + undecaprenyl phosphate-4-amino-4-deoxy-L-arabinose  (cytosol)
   Evidence: PMID 12045108, 15695810

40. transport (cytoplasm to periplasm) (ULA4Ntppi)
   undecaprenyl phosphate-4-amino-4-deoxy-L-arabinose [cytosol] → undecaprenyl phosphate-4-amino-4-deoxy-L-arabinose [periplasm]
   Evidence: PMID 12045108, 15695810
   Note: AMF
assumed flipping

41. O16 anitgen (x4) ligase (periplasm) (O16A4Lpp)
   core oligosaccharide lipid A + (O16 antigen)x4 undecaprenyl diphosphate → H+ + (O16 antigen)x4 core oligosaccharide lipid A + Undecaprenyl diphosphate  (periplasm)
   Genes: waaL
   Evidence: PMID 10574995, 7517391

42. O16 antigen (x4) core oligosaccharide lipid A transport (periplasm to extracellular) (O16A4COLIPAtex)
   (O16 antigen)x4 core oligosaccharide lipid A [periplasm] → (O16 antigen)x4 core oligosaccharide lipid A [extracellular space]

43. lipid A transport via ABC system (periplasm) (LIPAabcpp)
   ATP [cytosol] + H2O [cytosol] + KDO(2)-lipid (A) [cytosol] → ADP [cytosol] + H+ [cytosol] + KDO(2)-lipid (A) [periplasm] + Phosphate [cytosol]
   Genes: msbA
   Evidence: PMID 15052329, 12045108
   Note: LOCUS:b0914#ABBREVIATION:msbA#

44. lipid A transport via vector (periplasm to extracellular) (LIPAtex)
   KDO(2)-lipid (A) [periplasm] → KDO(2)-lipid (A) [extracellular space]
   Evidence: PMID 15576375
   Note: AMF
not sure how it travels across the periplam or flipped to outer serface of the membrane

45. Lipid A:hexadecanoate transferase (n-C16:0) (extracellular membrane) (LIPAHTex)
   H+ + Hexadecanoate (n-C16:0) + KDO(2)-lipid (A) → H2O + hepta-acylated KDO(2)-lipid (A)  (extracellular space)
   Genes: pagP
   Evidence: PMID 15576375, 11013210

46. phosphoethanolamine transferase (c-C16:1) (PETNT161pp)
   KDO(2)-lipid (A) + phosphatidylethanolamine (dihexadec-9enoyl, n-C16:1) → 1,2-Diacyl-sn-glycerol (dihexadec-9-enoyl, n-C16:1) + phosphoethanolamine KDO(2)-lipid (A)  (periplasm)
   Genes: eptB
   Evidence: PMID 15795227

47. phosphoethanolamine lipid A transport via vector (periplasm to extracellular) (ENLIPAtex)
   phosphoethanolamine KDO(2)-lipid (A) [periplasm] → phosphoethanolamine KDO(2)-lipid (A) [extracellular space]
   Evidence: PMID 15576375
   Note: AMF
not sure how it travels across the periplam or flipped to outer serface of the membrane

48. phosphoethanolamine transferase (c-C16:1) (PETNT181pp)
   KDO(2)-lipid (A) + phosphatidylethanolamine (dioctadec-11-enoyl, n-C18:1) → 1,2-Diacyl-sn-glycerol (dioctadec-11-enoyl, n-C18:1) + phosphoethanolamine KDO(2)-lipid (A)  (periplasm)
   Genes: eptB
   Evidence: PMID 15795227

49. Endotoxin Synthesis (palmitoleoyl ACP) (EDTXS3)
   cis-hexadec-9-enoyl-[acyl-carrier protein] (n-C16:1) + KDO(2)-lipid IV(A) → acyl carrier protein + KDO(2)-lipid IV(A) with palmitoleoyl  (cytosol)
   Genes: lpxP
   Evidence: PMID 10092655
   Note: JLR-see PMID 10092655

50. Endotoxin Synthesis (myristoyl transferase) (EDTXS4)
   KDO(2)-lipid IV(A) with palmitoleoyl + Myristoyl-ACP (n-C14:0ACP) → acyl carrier protein + cold adapted KDO(2)-lipid (A)  (cytosol)
   Genes: lpxM
   Evidence: PMID 10092655
   Note: JLR see PMID 10092655

51. lipid (cold) A transport via ABC system (periplasm) (LIPACabcpp)
   ATP [cytosol] + H2O [cytosol] + cold adapted KDO(2)-lipid (A) [cytosol] → ADP [cytosol] + H+ [cytosol] + cold adapted KDO(2)-lipid (A) [periplasm] + Phosphate [cytosol]
   Genes: msbA
   Evidence: PMID 15052329, 12045108
   Note: LOCUS:b0914#ABBREVIATION:msbA#

52. cold lipid A transport via vector (periplasm to extracellular) (CLIPAtex)
   cold adapted KDO(2)-lipid (A) [periplasm] → cold adapted KDO(2)-lipid (A) [extracellular space]
   Evidence: PMID 15576375
   Note: AMF
not sure how it travels across the periplam or flipped to outer serface of the membrane

53. rhamanosyl-N-acetylglucosamyl-undecaprenyl diphosphate O-acetyltransferase (LPS O16 antigen biosynthesis) (O16AT)
   Acetyl-CoA + rhamanosyl-N-acetylglucosamyl-undecaprenyl diphosphate → O-acetyl-rhamanosyl-N-acetylglucosamyl-undecaprenyl diphosphate + CoA  (cytosol)
   Genes: wbbJ
   Evidence: PMID 10574995, 7517391

54. glucosyltransferase I (LPS O16 antigen biosynthesis) (O16GLCT1)
   O-acetyl-rhamanosyl-N-acetylglucosamyl-undecaprenyl diphosphate + UDPglucose → glucosyl-O-acetyl-rhamanosyl-N-acetylglucosamyl-undecaprenyl diphosphate + H+ + UDP  (cytosol)
   Genes: wbbK
   Evidence: PMID 10574995, 7517391

55. galactofuranosyltransferase (LPS O16 antigen biosynthesis) (O16GALFT)
   glucosyl-O-acetyl-rhamanosyl-N-acetylglucosamyl-undecaprenyl diphosphate + UDP-D-galacto-1,4-furanose → galactofuranosyl-glucosyl-O-acetyl-rhamanosyl-N-acetylglucosamyl-undecaprenyl diphosphate + H+ + UDP  (cytosol)
   Genes: wbbI
   Evidence: PMID 10574995, 7517391

56. glucosyltransferase II (LPS O16 antigen biosynthesis) (O16GLCT2)
   galactofuranosyl-glucosyl-O-acetyl-rhamanosyl-N-acetylglucosamyl-undecaprenyl diphosphate + UDPglucose → H+ + O16 antigen undecaprenyl diphosphate + UDP  (cytosol)
   Evidence: PMID 10574995, 7517391

57. O16 antigen (flippase, cytoplasm to periplasm) (O16AUNDtpp)
   O16 antigen undecaprenyl diphosphate [cytosol] → O16 antigen undecaprenyl diphosphate [periplasm]
   Genes: rfbX
   Evidence: PMID 10574995, 7517391

58. O16 antigen polymerase (periplasm) (O16AP1pp)
   2 O16 antigen undecaprenyl diphosphate → H+ + (O16 antigen)x2 undecaprenyl diphosphate + Undecaprenyl diphosphate  (periplasm)
   Genes: (wzzB) and (wbbH)
   Evidence: PMID 10574995, 7517391

59. O16 antigen polymerase (periplasm) (O16AP2pp)
   (O16 antigen)x2 undecaprenyl diphosphate + O16 antigen undecaprenyl diphosphate → H+ + (O16 antigen)x3 undecaprenyl diphosphate + Undecaprenyl diphosphate  (periplasm)
   Genes: (wzzB) and (wbbH)
   Evidence: PMID 10574995, 7517391

60. O16 antigen polymerase (periplasm) (O16AP3pp)
   (O16 antigen)x3 undecaprenyl diphosphate + O16 antigen undecaprenyl diphosphate → H+ + (O16 antigen)x4 undecaprenyl diphosphate + Undecaprenyl diphosphate  (periplasm)
   Genes: (wzzB) and (wbbH)
   Evidence: PMID 10574995, 7517391

61. sedoheptulose 7-phosphate isomerase (S7PI), EC 5.3.1.28
   Sedoheptulose 7-phosphate → D-Glycero-D-manno-heptose 7-phosphate  (cytosol)
   Genes: gmhA
   Evidence: PMID 11751812
   Note: JLR Kegg RXN R05645

62. D-glycero-D-manno-heptose 7-phosphate kinase (GMHEPK)
   ATP + D-Glycero-D-manno-heptose 7-phosphate → ADP + D-Glycero-D-manno-heptose 1,7-bisphosphate + H+  (cytosol)
   Genes: hldE
   Evidence: PMID 11751812
   Note: JLR- Kegg RXN R05646

63. D-glycero-D-manno-heptose 1,7-bisphosphate phosphatase (GMHEPPA)
   D-Glycero-D-manno-heptose 1,7-bisphosphate + H2O → D-Glycero-D-manno-heptose 1-phosphate + Phosphate  (cytosol)
   Genes: gmhB
   Evidence: PMID 11751812
   Note: JLR Kegg RXN R05647

64. D-glycero-D-manno-hepose 1-phosphate adenyltransferase (GMHEPAT), EC 2.7.7.70
   ATP + D-Glycero-D-manno-heptose 1-phosphate + H+ → ADP-D-glycero-D-manno-heptose + Diphosphate  (cytosol)
   Genes: hldE
   Evidence: PMID 11751812
   Note: JLR Kegg RXN R05644

65. ADP-D-glycero-D-manno-heptose epimerase (AGMHE), EC 5.1.3.20
   ADP-D-glycero-D-manno-heptose → ADP-L-glycero-D-manno-heptose  (cytosol)
   Genes: rfaD
   Evidence: PMID 11751812

66. UDP-glucuronate C-4'' decarboxylase (UDPGDC), EC 1.1.1.305
   NAD+ + UDP-D-glucuronate → CO2 + NADH + UDP-4-keto-pyranose  (cytosol)
   Genes: arnA
   Evidence: PMID 12045108, 15695810

67. UDP-4''-ketopentose:UDP-4-amino-4-deoxy-L-arabinose aminotransferase (UDPKAAT), EC 2.6.1.87
   L-Glutamate + UDP-4-keto-pyranose ⇌ 2-Oxoglutarate + uridine 5''-diphospho-{beta}-4-deoxy-4-amino-L-arabinose  (cytosol)
   Genes: arnB
   Evidence: PMID 12045108, 15695810

68. UDP-L-Ara4N formyltransferase (ULA4NFT), EC 2.1.2.13
   10-Formyltetrahydrofolate + uridine 5''-diphospho-{beta}-4-deoxy-4-amino-L-arabinose → H+ + 5,6,7,8-Tetrahydrofolate + uridine 5''-diphospho-{beta}-4-deoxy-4-formamido-L-arabinose  (cytosol)
   Genes: arnA
   Evidence: PMID 12045108, 15695810

Genes: rfaD, msbA, waaL, wzyE, wzzE, wzxE, lpxL, lpxM, lpxP, waaB, waaG, waaO, waaJ, hldE, gmhB, waaP, waaY, waaC, waaF, waaQ, waaU, kdsB, kdsC, kdsA, arnT, pagP, lpxB, waaA, waaZ, wzzB, wbbH, wbbJ, rfbX, wbbI, wbbK, eptB, waaS, gmhA, lpxK, lpxD, acpP, lpxA, arnA, arnB, lpxC, arnC, lpxH